MegaModel for ASV00002 from 166 GCFs (ModelSEED/ProjectNotebooks): genome-scale metabolic model of an organism or community that the file does not name
File ASV00002;seqs=7303020;samples=1403.xml in the GitHub repository ModelSEED/ProjectNotebooks.

The model has 1077 reactions, 953 metabolites and 968 genes. Metabolites by compartment: cytosol 803, extracellular space 150.
The model file names no subsystems; reactions are grouped by the subsystem or pathway that their identifiers have in BiGG, VMH, KEGG or MetaCyc, so a group may be only a fragment of its pathway.

Subsystems (reactions, genes):
- Exchange/demand reaction: 163, 128
- Glycerophospholipid metabolism: 107, 31
- Transport, extracellular: 85, 62
- Fatty acid synthesis: 76, 6
- Transport: 72, 149
- Cofactor and Prosthetic Group Biosynthesis: 56, 51
- Nucleotide Salvage Pathway: 52, 54
- Alternate Carbon Metabolism: 49, 118
- Cell Envelope Biosynthesis: 42, 32
- Cell wall biosynthesis: 38, 17
- Glycolysis / Gluconeogenesis: 20, 49
- Purine and Pyrimidine Biosynthesis: 19, 30
- Pentose phosphate pathway: 18, 28
- Reactions with no subsystem: 17, 35
- Peptide metabolism: 15, 3
- Tyrosine, Tryptophan, and Phenylalanine Metabolism: 13, 17
- Arginine and proline metabolism: 12, 15
- Pyrimidine synthesis: 12, 2
- Pyruvate metabolism: 11, 18
- Nucleotide interconversion: 10, 6
- Folate Metabolism: 9, 14
- Galactose metabolism: 7, 20
- Starch and sucrose metabolism: 7, 21
- Oxidative Phosphorylation: 7, 7
- Lysine metabolism: 5, 6
- Methionine and cysteine metabolism: 5, 9
- Alanine and Aspartate Metabolism: 5, 6
- Plant polysaccharide degradation: 5, 4
- Citric Acid Cycle: 5, 4
- Ubiquinone and other terpenoid-quinone biosynthesis: 4, 0
- Cysteine Metabolism: 4, 7
- Threonine and Lysine Metabolism: 4, 4
- Drug metabolism: 4, 3
- Methionine Metabolism: 4, 6
- Bile acid metabolism: 4, 1
- Peptidoglycan Metabolism: 4, 5
- Valine, leucine, and isoleucine metabolism: 4, 3
- Pentose and glucuronate interconversions: 3, 5
- Membrane Lipid Metabolism: 3, 5
- Nucleotide Metabolism: 3, 5
- Glyoxylate and dicarboxylate metabolism: 3, 4
- Squalene and cholesterol synthesis: 3, 12
- Fructose and mannose metabolism: 3, 6
- Terpenoid backbone biosynthesis: 3, 2
- Glycine and Serine Metabolism: 3, 3
- Glutamate metabolism: 3, 3
- Methylglyoxal Metabolism: 3, 5
- NAD Metabolism: 3, 5
- Tyrosine metabolism: 2, 1
- Energy Production and Conversion: 2, 15
- Nitrogen metabolism: 2, 3
- Purine metabolism: 2, 8
- Pyrimidine catabolism: 2, 4
- Cholesterol metabolism: 2, 4
- Teichoic acid biosynthesis: 2, 2
- Purine synthesis: 2, 2
- Histidine metabolism: 2, 5
- Anaplerotic Reactions: 2, 3
- Inositol phosphate metabolism: 2, 1
- Valine, leucine and isoleucine degradation: 2, 0
- Amino Acid Metabolism: 2, 1
- Aminosugar metabolism: 2, 4
- Pyrimidine metabolism: 2, 3
- Benzoate degradation: 1, 2
- Purine catabolism: 1, 3
- Propanoate metabolism: 1, 1
- Murein Recycling: 1, 0
- Carbohydrate Metabolism: 1, 2
- Butanoate metabolism: 1, 0
- Phosphonate and phosphinate metabolism: 1, 1
- Respiration: 1, 5
- Biotin metabolism: 1, 4
- Transport, Inner Membrane: 1, 19
- Coenzymes and prosthetic groups: 1, 0
- Vitamins and Cofactor Biosynthesis: 1, 0
- Fatty acid activation: 1, 1
- Porphyrin and chlorophyll metabolism: 1, 2
- Respiratory chain: 1, 1
- N-Glycan biosynthesis: 1, 1
- Heparan sulfate degradation: 1, 3
- One carbon pool by folate: 1, 3
- Peptidoglycan biosynthesis: 1, 1
- Putative Transporters: 1, 2
- Alternate Carbon and Nitrogen source, Dipeptide Metabolism: 1, 3
- Glutathione metabolism: 1, 2
- Selenoamino acid metabolism: 1, 1
- Phenylalanine metabolism: 1, 4
- Nucleotides and nucleic acids: 1, 2
- Nicotinate and nicotinamide metabolism: 1, 2
- aminophosphonate metabolism: 1, 2
- Gluconeogenesis: 1, 1
- Glycine, serine, alanine, and threonine metabolism: 1, 2
- CoA Biosynthesis: 1, 2
- COA SYNTHESIS: 1, 1
- LIPOATE METABOLISM: 1, 1
- PEP-dependent transporter: 1, 2
- ROS Detoxification: 1, 1
- Lipopolysaccharide biosynthesis: 1, 1
- Cofactor biosynthesis: Thiamine (B1): 1, 1
- Cofactor and Prosthetic Group Metabolism: 1, 2
- Thiamine metabolism: 1, 1
- Sulfur metabolism: 1, 2
- Aminosugars metabolism: 1, 2